Transport, Inner Membrane in Lactobacillus acidophilus NCFM
Subsystem of KBase model GCF_000011985.1, a genome-scale metabolic model of Lactobacillus acidophilus NCFM. It holds 26 reactions and 46 genes.
The model file names no subsystems; reactions are grouped by the subsystem or pathway that their identifiers have in BiGG, VMH, KEGG or MetaCyc, so a group may be only a fragment of its pathway.

- Phosphoenolpyruvate [cytosol] + GLUM [extracellular space] ⇌ Pyruvate [cytosol] + D-Glucosamine phosphate [cytosol]. D-glucosamine transport via PEP:Pyr PTS, encoded by LBA0640.
- Phosphoenolpyruvate [cytosol] + D-Fructose [extracellular space] ⇌ Pyruvate [cytosol] + D-fructose-1-phosphate [cytosol]. D-fructose transport via PEP:Pyr PTS, encoded by LBA1777 and LBA0640.
- Phosphoenolpyruvate [cytosol] + D-Mannitol [extracellular space] ⇌ Pyruvate [cytosol] + D-mannitol-1-phosphate [cytosol]. mannitol transport via PEP:Pyr PTS, encoded by LBA0640.
- Phosphoenolpyruvate [cytosol] + Maltose [extracellular space] ⇌ Pyruvate [cytosol] + maltose-6-phosphate [cytosol]. maltose transport via PEP:Pyr PTS, encoded by LBA0640.
- Phosphoenolpyruvate [cytosol] + Sucrose [extracellular space] ⇌ Pyruvate [cytosol] + 6-Phosphosucrose [cytosol]. sucrose transport via PEP:Pyr PTS, encoded by LBA0401 and LBA1705 and LBA0640.
- Phosphoenolpyruvate [cytosol] + Dulcose [extracellular space] ⇌ Pyruvate [cytosol] + Galactitol 1-phosphate [cytosol]. Galactitol transport via PEP:Pyr PTS, encoded by LBA0640.
- Phosphoenolpyruvate [cytosol] + N-Acetyl-D-glucosamine [extracellular space] ⇌ Pyruvate [cytosol] + N-Acetyl-D-glucosamine 6-phosphate [cytosol]. N-Acetyl-D-glucosamine transport via PEP:Pyr PTS, encoded by LBA0640.
- Phosphoenolpyruvate [cytosol] + Ursin [extracellular space] ⇌ Pyruvate [cytosol] + Arbutin-6P [cytosol]. arbutin transport via PEP:Pyr PTS, encoded by LBA1575 and LBA0640 and LBA1707 and LBA0725 and LBA1478.
- Phosphoenolpyruvate [cytosol] + Sorbitol [extracellular space] ⇌ Pyruvate [cytosol] + Sorbitol 6-phosphate [cytosol]. D-sorbitol transport via PEP:Pyr PTS, encoded by LBA0640.
- Phosphoenolpyruvate [cytosol] + D-Mannose [extracellular space] ⇌ Pyruvate [cytosol] + D-mannose-6-phosphate [cytosol]. D-mannose transport via PEP:Pyr PTS, encoded by LBA0456 or (LBA0452 and LBA0640 and LBA0455).
- D-Glucose [extracellular space] + Phosphoenolpyruvate [cytosol] ⇌ Pyruvate [cytosol] + D-glucose-6-phosphate [cytosol]. D-glucose transport via PEP:Pyr PTS, encoded by LBA0640.
- Phosphoenolpyruvate [cytosol] + TRHL [extracellular space] ⇌ Pyruvate [cytosol] + Trehalose 6-phosphate [cytosol]. trehalose transport via PEP:Pyr PTS, encoded by LBA1012 and LBA0640.
- H2O [cytosol] + ATP [cytosol] + Glycerol-3-phosphate [extracellular space] → ADP [cytosol] + Phosphate [cytosol] + H+ [cytosol] + Glycerol-3-phosphate [cytosol]. ATP phosphohydrolase (glycerol-3-phosphate-importing) (EC 3.6.3.20, 7.6.2.j), encoded by LBA1645 or (LBA0585 and LBA1641) or LBA1643.
- H2O [cytosol] + ATP [cytosol] + L-Methionine [extracellular space] → ADP [cytosol] + Phosphate [cytosol] + L-Methionine [cytosol] + H+ [cytosol]. nonpolar-amino-acid-transporting ATPase (EC 3.6.3.22), encoded by LBA0904 and LBA0906 and LBA1395.
- H2O [cytosol] + ATP [cytosol] + Spermidine [extracellular space] → ADP [cytosol] + Phosphate [cytosol] + H+ [cytosol] + Spermidine [cytosol]. spermidine transport via ABC system (EC 3.6.3.31), encoded by LBA0712 and LBA0711 and LBA0709 and LBA0713.
- H2O [cytosol] + ATP [cytosol] + D-Methionine [extracellular space] → ADP [cytosol] + Phosphate [cytosol] + H+ [cytosol] + D-Methionine [cytosol]. D-methionine transport via ABC system (EC 7.4.2.j), encoded by LBA0904 and LBA0906 and LBA1395.
- H2O [cytosol] + ATP [cytosol] + Putrescine [extracellular space] → ADP [cytosol] + Phosphate [cytosol] + H+ [cytosol] + Putrescine [cytosol]. putrescine transport via ABC system (EC 3.6.3.31), encoded by LBA0712 and LBA0709 and LBA0711 and LBA0713.
- H2O [cytosol] + ATP [cytosol] + L-Arabinose [extracellular space] → ADP [cytosol] + Phosphate [cytosol] + H+ [cytosol] + L-Arabinose [cytosol]. L-arabinose transport via ABC system, encoded by (LBA0504 and LBA1440 and LBA0503 and LBA1442 and LBA1441 and LBA0502) or (LBA0506 and LBA1439).
- H2O [cytosol] + ATP [cytosol] + Amylotriose [extracellular space] → ADP [cytosol] + Phosphate [cytosol] + H+ [cytosol] + Amylotriose [cytosol]. ATP phosphohydrolase (disaccharide-importing) (EC 3.6.3.18), encoded by LBA1865 and LBA1867 and LBA1866 and LBA1864.
- H2O [cytosol] + ATP [cytosol] + Maltose [extracellular space] → ADP [cytosol] + Phosphate [cytosol] + H+ [cytosol] + Maltose [cytosol]. Maltose-ABC transport (EC 3.6.3.18, 3.6.3.19, 3.A.1.1.-), encoded by LBA1867 or (LBA0504 and LBA1440 and LBA0503 and LBA1442 and LBA1441 and LBA0502) or (LBA0506 and LBA1439) or (LBA1865 and LBA1866 and LBA1864).
- H2O [cytosol] + ATP [cytosol] + D-Ribose [extracellular space] → ADP [cytosol] + Phosphate [cytosol] + H+ [cytosol] + D-Ribose [cytosol]. monosaccharide-transporting ATPase (EC 3.6.3.17), encoded by LBA1482 and LBA1481 and LBA1484 and LBA1483.
- H2O [cytosol] + ATP [cytosol] + Maltohexaose [extracellular space] → ADP [cytosol] + Phosphate [cytosol] + H+ [cytosol] + Maltohexaose [cytosol]. maltohexaose transport via ABC system, encoded by LBA1865 or LBA1864 or LBA1867 or LBA1866.
- H2O [cytosol] + ATP [cytosol] + L-Glutamine [extracellular space] → ADP [cytosol] + Phosphate [cytosol] + L-Glutamine [cytosol] + H+ [cytosol]. ATP phosphohydrolase (polar-amino-acid-importing) (EC 3.6.3.21, 7.4.2.1), encoded by LBA0582 and LBA0579 and LBA0578 and LBA0581 and LBA0572.
- H2O [cytosol] + ATP [cytosol] + Thiamin [extracellular space] → ADP [cytosol] + Phosphate [cytosol] + H+ [cytosol] + Thiamin [cytosol]. thiamine transport via ABC system (EC 7.6.2.p), encoded by LBA0094 and LBA0093.
- H2O [cytosol] + ATP [cytosol] + D-Glucose [extracellular space] → ADP [cytosol] + Phosphate [cytosol] + D-Glucose [cytosol] + H+ [cytosol]. D-Glucose-ABC transport (EC 7.5.2.-), encoded by (LBA0504 and LBA1440 and LBA0503 and LBA1442 and LBA1441 and LBA0502) or (LBA0506 and LBA1439).
- Mn2+ [extracellular space] + H+ [extracellular space] → Mn2+ [cytosol] + H+ [cytosol]. manganese transport in via proton symport (EC 2.A.55.-.-), no gene assigned.

Genes: LBA0640, LBA1777, LBA1645, LBA0585, LBA1641, LBA1643, LBA0904, LBA0906, LBA1395, LBA0401, LBA1705, LBA0712, LBA0711, LBA0709, LBA0713, LBA1575, LBA1707, LBA0725, LBA1478, LBA0504, LBA1440, LBA0503, LBA1442, LBA1441, LBA0502, LBA0506, LBA1439, LBA1865, LBA1867, LBA1866, LBA1864, LBA0456, LBA0452, LBA0455, LBA1012, LBA1482, LBA1481, LBA1484, LBA1483, LBA0582, LBA0579, LBA0578, LBA0581, LBA0572, LBA0094, LBA0093